Pathway: Aminoacyl-tRNA biosynthesis - Salmonella enterica subsp. enterica serovar Paratyphi A ATCC9150
KEGG pathway spt00970
Organism: Salmonella enterica subsp. enterica serovar Paratyphi A ATCC9150 (Prokaryotes > Bacteria > Enterobacteria > Salmonella)
Genes are placed on KEGG's reference pathway by orthology. The organism may not use every step.
Class: Genetic Information Processing > Translation

Reactions
- L-Tyrosine => L-Tyrosyl-tRNA(Tyr). ATP + L-Tyrosine + tRNA(Tyr) <=> AMP + Diphosphate + L-Tyrosyl-tRNA(Tyr) (R02918, EC 6.1.1.1). Catalysed by tyrosyl-tRNA synthetase: tyrS (SPA1404).
- L-Alanine => L-Alanyl-tRNA. ATP + L-Alanine + tRNA(Ala) <=> AMP + Diphosphate + L-Alanyl-tRNA (R03038, EC 6.1.1.7). Catalysed by alanyl-tRNA synthetase: alaS (SPA2685).
- L-Arginine => L-Arginyl-tRNA(Arg). ATP + L-Arginine + tRNA(Arg) <=> AMP + Diphosphate + L-Arginyl-tRNA(Arg) (R03646, EC 6.1.1.19). Catalysed by arginyl-tRNA synthetase: argS (SPA0960).
- L-Asparagine => L-Asparaginyl-tRNA(Asn). ATP + L-Asparagine + tRNA(Asn) <=> AMP + Diphosphate + L-Asparaginyl-tRNA(Asn) (R03648, EC 6.1.1.22). Catalysed by asparaginyl-tRNA synthetase: asnS (SPA1798).
- L-Cysteine => L-Cysteinyl-tRNA(Cys). ATP + L-Cysteine + tRNA(Cys) <=> AMP + Diphosphate + L-Cysteinyl-tRNA(Cys) (R03650, EC 6.1.1.16). Catalysed by cysteinyl-tRNA synthetase: cysS (SPA2186).
- L-Glutamine => Glutaminyl-tRNA. ATP + L-Glutamine + tRNA(Gln) <=> AMP + Diphosphate + Glutaminyl-tRNA (R03652, EC 6.1.1.18). Catalysed by glutaminyl-tRNA synthetase: glnS (SPA2055).
- Glycine => Glycyl-tRNA(Gly). ATP + Glycine + tRNA(Gly) <=> AMP + Diphosphate + Glycyl-tRNA(Gly) (R03654, EC 6.1.1.14). Catalysed by glycyl-tRNA synthetase alpha chain: glyQ (SPA3507); glycyl-tRNA synthetase beta chain: glyS (SPA3506).
- L-Histidine => L-Histidyl-tRNA(His). ATP + L-Histidine + tRNA(His) <=> AMP + Diphosphate + L-Histidyl-tRNA(His) (R03655, EC 6.1.1.21). Catalysed by histidyl-tRNA synthetase: hisS (SPA0345).
- L-Isoleucine => L-Isoleucyl-tRNA(Ile). ATP + L-Isoleucine + tRNA(Ile) <=> AMP + Diphosphate + L-Isoleucyl-tRNA(Ile) (R03656, EC 6.1.1.5). Catalysed by isoleucyl-tRNA synthetase: ileS (SPA0047).
- L-Leucine => L-Leucyl-tRNA. ATP + L-Leucine + tRNA(Leu) <=> AMP + Diphosphate + L-Leucyl-tRNA (R03657, EC 6.1.1.4). Catalysed by leucyl-tRNA synthetase: leuS (SPA2086).
- L-Lysine => L-Lysyl-tRNA. ATP + L-Lysine + tRNA(Lys) <=> AMP + Diphosphate + L-Lysyl-tRNA (R03658, EC 6.1.1.6). Catalysed by lysyl-tRNA synthetase, class II: lysS (SPA2908).
- L-Methionine => L-Methionyl-tRNA. ATP + L-Methionine + tRNA(Met) <=> AMP + Diphosphate + L-Methionyl-tRNA (R03659, EC 6.1.1.10). Catalysed by methionyl-tRNA synthetase: metG (SPA0697).
- L-Methionyl-tRNA + 10-Formyltetrahydrofolate <=> Tetrahydrofolate + N-Formylmethionyl-tRNA (R03940, EC 2.1.2.9). Catalysed by methionyl-tRNA formyltransferase: fmt (SPA3274).
- L-Phenylalanine => L-Phenylalanyl-tRNA(Phe). ATP + L-Phenylalanine + tRNA(Phe) <=> AMP + Diphosphate + L-Phenylalanyl-tRNA(Phe) (R03660, EC 6.1.1.20). Catalysed by phenylalanyl-tRNA synthetase alpha chain: pheS (SPA1506); phenylalanyl-tRNA synthetase beta chain: pheT (SPA1505).
- L-Proline => L-Prolyl-tRNA(Pro). ATP + L-Proline + tRNA(Pro) <=> AMP + Diphosphate + L-Prolyl-tRNA(Pro) (R03661, EC 6.1.1.15). Catalysed by prolyl-tRNA synthetase: proS (SPA0249).
- L-Serine => L-Seryl-tRNA(Ser). ATP + L-Serine + tRNA(Ser) <=> AMP + Diphosphate + L-Seryl-tRNA(Ser) (R03662, EC 6.1.1.11). Catalysed by seryl-tRNA synthetase: serS (SPA1835).
- L-Threonine => L-Threonyl-tRNA(Thr). ATP + L-Threonine + tRNA(Thr) <=> AMP + Diphosphate + L-Threonyl-tRNA(Thr) (R03663, EC 6.1.1.3). Catalysed by threonyl-tRNA synthetase: thrS (SPA1511).
- L-Tryptophan => L-Tryptophanyl-tRNA(Trp). ATP + L-Tryptophan + tRNA(Trp) <=> AMP + Diphosphate + L-Tryptophanyl-tRNA(Trp) (R03664, EC 6.1.1.2). Catalysed by tryptophanyl-tRNA synthetase: trpS (SPA3346), SPA4327.
- L-Valine => L-Valyl-tRNA(Val). ATP + L-Valine + tRNA(Val) <=> AMP + Diphosphate + L-Valyl-tRNA(Val) (R03665, EC 6.1.1.9). Catalysed by valyl-tRNA synthetase: valS (SPA4276).
- L-Aspartate => L-Aspartyl-tRNA(Asp). tRNA(Asp) + L-Aspartate + ATP <=> L-Aspartyl-tRNA(Asp) + Diphosphate + AMP (R05577, EC 6.1.1.12). Catalysed by aspartyl-tRNA synthetase: aspS (SPA0968).
- L-Glutamate => L-Glutamyl-tRNA(Glu). tRNA(Glu) + L-Glutamate + ATP <=> L-Glutamyl-tRNA(Glu) + Diphosphate + AMP (R05578, EC 6.1.1.17). Catalysed by glutamyl-tRNA synthetase: gltX (SPA0446).
- L-Serine => L-Seryl-tRNA(Sec). ATP + L-Serine + tRNA(Sec) <=> AMP + Diphosphate + L-Seryl-tRNA(Sec) (R08218, EC 6.1.1.11). Catalysed by seryl-tRNA synthetase: serS.
- L-Seryl-tRNA(Sec) => L-Selenocysteinyl-tRNA(Sec). L-Seryl-tRNA(Sec) + Selenophosphoric acid <=> L-Selenocysteinyl-tRNA(Sec) + Orthophosphate (R08219, EC 2.9.1.1). Catalysed by L-seryl-tRNA(Ser) seleniumtransferase: selA (SPA3534), SPA4246.

Other genes on the map
- alaV (SPA0258): tRNA-Ala [K14218]
- alaX (SPA0449): tRNA-Ala [K14218]
- alaT (SPA3830): tRNA-Ala [K14218]
- alaU (SPA3972): tRNA-Ala [K14218]
- SPA0470: tRNA-Arg [K14219]
- SPA1584: tRNA-Arg [K14219]
- SPA1597: tRNA-Arg [K14219]
- SPA2172: tRNA-Arg [K14219]
- SPA2680: tRNA-Arg [K14219]
- SPA2681: tRNA-Arg [K14219]
- SPA2682: tRNA-Arg [K14219]
- argX (SPA3771): tRNA-Arg [K14219]
- SPA0858: tRNA-Asn [K14220]
- SPA0860: tRNA-Asn [K14220]
- SPA0865: tRNA-Asn [K14220]
- asnT (SPA0868): tRNA-Asn [K14220]
- SPA2504: tRNA-Asp [K14221]
- SPA2515: tRNA-Asp [K14221]
- aspT (SPA3733): tRNA-Asp [K14221]
- cysT (SPA0926): tRNA-Cys [K14222]
- glnW (SPA2064): tRNA-Gln [K14223]
- glnW (SPA2065): tRNA-Gln [K14223]
- glnX (SPA2067): tRNA-Gln [K14223]
- glnX (SPA2068): tRNA-Gln [K14223]
- SPA2519: tRNA-Glu [K14224]
- SPA3264: tRNA-Glu [K14224]
- SPA3729: tRNA-Glu [K14224]
- SPA4015: tRNA-Glu [K14224]
- glyW (SPA0925): tRNA-Gly [K14225]
- glyU (SPA2905): tRNA-Gly [K14225]
- glyT (SPA3982): tRNA-Gly [K14225]
- SPA4169: tRNA-Gly [K14225]
- glyW (SPA4170): tRNA-Gly [K14225]
- glyW (SPA4171): tRNA-Gly [K14225]
- hisR (SPA3772): tRNA-His [K14226]
- ileV (SPA0257): tRNA-Ile [K14227]
- ileT (SPA3829): tRNA-Ile [K14227]
- ileU (SPA3971): tRNA-Ile [K14227]
- leuZ (SPA0927): tRNA-Leu [K14228]
- leuW (SPA2063): tRNA-Leu [K14228]
- leuU (SPA3159): tRNA-Leu [K14228]
- leuT (SPA3773): tRNA-Leu [K14228]
- leuX (SPA4287): tRNA-Leu [K14228]
- leuT (SPA4367): tRNA-Leu [K14228]
- leuT (SPA4368): tRNA-Leu [K14228]
- leuT (SPA4369): tRNA-Leu [K14228]
- lysV (SPA0442): tRNA-Lys [K14229]
- SPA1988: tRNA-Lys [K14229]
- SPA1989: tRNA-Lys [K14229]
- SPA1990: tRNA-Lys [K14229]
- SPA1992: tRNA-Lys [K14229]
- metU (SPA2062): tRNA-Met [K14230]
- metU (SPA2066): tRNA-Met [K14230]
- metZ (SPA2854): tRNA-Met [K14230]
- metZ (SPA2855): tRNA-Met [K14230]
- ileX (SPA3081): tRNA-Met [K14230]
- SPA3157: tRNA-Met [K14230]
- pheV (SPA2979): tRNA-Phe [K14231]
- SPA4137: tRNA-Phe [K14231]
- SPA0621: tRNA-OTHER [K14232]
- proK (SPA3491): tRNA-Pro [K14232]
- proM (SPA3774): tRNA-Pro [K14232]
- serU (SPA0870): tRNA-Ser [K14233]
- serX (SPA1717): tRNA-Ser [K14233]
- serT (SPA1764): tRNA-Ser [K14233]
- SPA1849: tRNA-Ser [K14233]
- SPA2683: tRNA-Ser [K14233]
- SPA2432: tRNA-Thr [K14234]
- SPA3261: tRNA-Thr [K14234]
- thrU (SPA3980): tRNA-Thr [K14234]
- thrT (SPA3983): tRNA-Thr [K14234]
- trpT (SPA3734): tRNA-Trp [K14235]
- tyrT (SPA1119): tRNA-Tyr [K14236]
- tyrT (SPA1120): tRNA-Tyr [K14236]
- tyrU (SPA3981): tRNA-Tyr [K14236]
- valY (SPA0443): tRNA-Val [K14237]
- valX (SPA0444): tRNA-Val [K14237]
- valU (SPA0445): tRNA-Val [K14237]
- SPA1429: tRNA-Val [K14237]
- SPA1430: tRNA-Val [K14237]
- SPA1991: tRNA-Val [K14237]
- selC (SPA3602): tRNA-Sec [K14238]
